Folate biosynthesis in Heyndrickxia coagulans DSM 1 = ATCC 7050
Subsystem of KBase model GCF_000832905.1, a genome-scale metabolic model of Heyndrickxia coagulans DSM 1 = ATCC 7050. It holds 13 reactions and 7 genes.
The model file names no subsystems; reactions are grouped by the subsystem or pathway that their identifiers have in BiGG, VMH, KEGG or MetaCyc, so a group may be only a fragment of its pathway.

1. chorismate:L-glutamine aminotransferase, EC 2.6.1.85
   L-Glutamine + Chorismate <-> L-Glutamate + ADC  (cytosol)
   Genes: BF29_RS07390 or BF29_RS07390

2. 7,8-dihydropteroate:L-glutamate ligase (ADP-forming), EC 6.3.2.12, 6.3.2.17
   ATP + L-Glutamate + Dihydropteroate -> ADP + Phosphate + H+ + Dihydrofolate  (cytosol)
   Genes: BF29_RS04740

3. Tetrahydrofolate:L-glutamate gamma-ligase (ADP-forming), EC 6.3.2.17
   ATP + L-Glutamate + Tetrahydrofolate -> ADP + Phosphate + H+ + THF-L-glutamate  (cytosol)
   Genes: BF29_RS04740

4. 4-amino-4-deoxychorismate pyruvate-lyase, EC 4.1.3.38
   ADC -> Pyruvate + H+ + ABEE  (cytosol)

5. 2-amino-4-hydroxy-6-hydroxymethyl-7,8-dihydropteridine-diphosphate:4-aminobenzoate 2-amino-4-hydroxydihydropteridine-6-methenyltransferase, EC 2.5.1.15
   ABEE + 2-Amino-4-hydroxy-6-hydroxymethyl-7-8-dihydropteridinediphosphate -> PPi + H+ + Dihydropteroate  (cytosol)
   Genes: folP

6. 2-amino-4-hydroxy-6-hydroxymethyl-7,8-dihydropteridine:4-aminobenzoate 2-amino-4-hydroxydihydropteridine-6-methenyltransferase, EC 2.5.1.15
   ABEE + 6-hydroxymethyl dihydropterin <-> H2O + Dihydropteroate  (cytosol)
   Genes: folP

7. GTP 8,9-hydrolase, EC 3.5.4.16
   H2O + GTP -> Formamidopyrimidine nucleoside triphosphate  (cytosol)
   Genes: folE

8. formamidopyrimidine nucleoside triphosphate amidohydrolase, EC 3.5.4.16
   H2O + Formamidopyrimidine nucleoside triphosphate <-> Formate + H+ + 2,5-Diaminopyrimidine nucleoside triphosphate  (cytosol)
   Genes: folE

9. 2,5-Diaminopyrimidine nucleoside triphosphate mutase, EC 3.5.4.16
   2,5-Diaminopyrimidine nucleoside triphosphate <-> 2,5-Diamino-6-(5'-triphosphoryl-3',4'-trihydroxy-2'-oxopentyl)- amino-4-oxopyrimidine  (cytosol)
   Genes: folE

10. 2-Amino-4-hydroxy-6-(erythro-1,2,3-trihydroxypropyl) dihydropteridine triphosphate hydrolase, EC 3.5.4.16
   2,5-Diamino-6-(5'-triphosphoryl-3',4'-trihydroxy-2'-oxopentyl)- amino-4-oxopyrimidine -> H2O + 7,8-Dihydroneopterin 3'-triphosphate  (cytosol)
   Genes: folE

11. 2-Amino-4-hydroxy-6-(erythro-1,2,3-trihydroxypropyl) dihydropteridine triphosphate phosphohydrolase (alkaline optimum), EC 3.1.3.1
   3 H2O + 7,8-Dihydroneopterin 3'-triphosphate -> 3 Phosphate + 3 H+ + Dihydroneopterin  (cytosol)
   Genes: BF29_RS10440

12. 2-amino-4-hydroxy-6-(D-erythro-1,2,3-trihydroxypropyl)-7,8-dihydropteridine glycolaldehyde-lyase, EC 4.1.2.25
   Dihydroneopterin <-> Glycolaldehyde + 6-hydroxymethyl dihydropterin  (cytosol)
   Genes: folB

13. ATP:2-amino-4-hydroxy-6-hydroxymethyl-7,8-dihydropteridine 6'-pyrophosphotransferase, EC 2.7.6.3
   ATP + 6-hydroxymethyl dihydropterin <-> AMP + H+ + 2-Amino-4-hydroxy-6-hydroxymethyl-7-8-dihydropteridinediphosphate  (cytosol)
   Genes: folK